Transport in an organism or community that the file does not name
Subsystem of 946 (emmaatlls/git_repository_emma), a genome-scale metabolic model of an organism or community that the file does not name. It holds 137 reactions and 152 genes.
The model file names no subsystems; reactions are grouped by the subsystem or pathway that their identifiers have in BiGG, VMH, KEGG or MetaCyc, so a group may be only a fragment of its pathway.

1. 2 Phosphoglycolate transport inout via proton symport (2PGLYCt6)
   2-Phosphoglycolate [extracellular space] + H+ [extracellular space] <-> 2-Phosphoglycolate [cytosol] + H+ [cytosol]

2. N-Acetyl-D-glucosamine transport via PEP:Pyr PTS (ACGApts)
   N-Acetyl-D-glucosamine [extracellular space] + Phosphoenolpyruvate [cytosol] -> N-Acetyl-D-glucosamine 6-phosphate [cytosol] + Pyruvate [cytosol]
   Genes: DJGOON_01382 or (DJGOON_01382 and DJGOON_01383)

3. Galactose transport via PTS (GALpts)
   D-Galactose [extracellular space] + Phosphoenolpyruvate [cytosol] <-> D-Galactose 6-phosphate [cytosol] + Pyruvate [cytosol]
   Genes: DJGOON_01382 and DJGOON_01383

4. L-alanine transport via ABC system (ALAabc)
   L-Alanine [extracellular space] + ATP [cytosol] + H2O [cytosol] -> ADP [cytosol] + L-Alanine [cytosol] + H+ [cytosol] + Phosphate [cytosol]
   Genes: DJGOON_00361 or DJGOON_01950 or DJGOON_05842 or (DJGOON_01424 and DJGOON_01971 and DJGOON_02989 and DJGOON_02991 and DJGOON_03874)

5. Arbutin transport via PEPPyr PTS (ARBTpts)
   Arbutin [extracellular space] + Phosphoenolpyruvate [cytosol] -> Arbutin 6-phosphate [cytosol] + Pyruvate [cytosol]
   Genes: DJGOON_01382 or (DJGOON_01382 and DJGOON_01383)

6. L-arabinose transport via proton symport (ARBt2r)
   L-Arabinose [extracellular space] + H+ [extracellular space] -> L-Arabinose [cytosol] + H+ [cytosol]
   Genes: DJGOON_03631 or DJGOON_05187

7. L-ascorbate transport via PEP:Pyr PTS (ASCBpts)
   L-Ascorbate [extracellular space] + Phosphoenolpyruvate [cytosol] -> L-ascorbate-6-phosphate [cytosol] + Pyruvate [cytosol]
   Genes: DJGOON_01382 and DJGOON_01383

8. L-aspartate transport via ABC system (ASPabc), EC 3.6.3.21
   L-Aspartate [extracellular space] + ATP [cytosol] + H2O [cytosol] -> ADP [cytosol] + L-Aspartate [cytosol] + H+ [cytosol] + Phosphate [cytosol]
   Genes: DJGOON_00361 or DJGOON_01950 or DJGOON_05842 or (DJGOON_00361 and DJGOON_01614) or (DJGOON_00376 and DJGOON_02538 and DJGOON_05401)

9. Butanesulfonate transport via ABC system (BUTSabc)
   ATP [cytosol] + Butanesulfonate [extracellular space] + H2O [cytosol] -> ADP [cytosol] + Butanesulfonate [cytosol] + H+ [cytosol] + Phosphate [cytosol]
   Genes: DJGOON_03688 and DJGOON_03689

10. Cadminum transport out via antiport (CD2t4)
   Cadmium [cytosol] + H+ [extracellular space] + Potassium [extracellular space] -> Cadmium [extracellular space] + H+ [cytosol] + Potassium [cytosol]
   Genes: DJGOON_06417

11. Potassium transport via uniport (facilitated diffusion) (Kt1)
   Potassium [extracellular space] <-> Potassium [cytosol]
   Genes: DJGOON_01775

12. Choline transport via ABC system (CHLabc)
   ATP [cytosol] + Choline [extracellular space] + H2O [cytosol] -> ADP [cytosol] + Choline [cytosol] + H+ [cytosol] + Phosphate [cytosol]
   Genes: DJGOON_03439 or DJGOON_03464

13. MNXR1163 (CHSTEROLt_1)
   ATP [cytosol] + Chsterol c [extracellular space] + H2O [cytosol] -> ADP [cytosol] + Chsterol c [cytosol] + H+ [cytosol] + Phosphate [cytosol]

14. Chromate transport out via proton antiport (CRO4t3)
   Chromate [cytosol] + H+ [extracellular space] -> Chromate [extracellular space] + H+ [cytosol]
   Genes: DJGOON_04042

15. Cytosine transport in via proton symport (CSNt2)
   Cytosine [extracellular space] + H+ [extracellular space] -> Cytosine [cytosol] + H+ [cytosol]
   Genes: DJGOON_04187

16. L-cysteine transport via ABC system (CYSabc), EC 3.6.3.21
   ATP [cytosol] + L-Cysteine [extracellular space] + H2O [cytosol] -> ADP [cytosol] + L-Cysteine [cytosol] + H+ [cytosol] + Phosphate [cytosol]
   Genes: DJGOON_00361 or DJGOON_01950 or DJGOON_05842 or (DJGOON_00360 and DJGOON_05468)

17. Major Facilitator(MFS) TCDB:2.A.1.14.6 (Clt)
   Chloride [extracellular space] <-> Chloride [cytosol]
   Genes: DJGOON_01041

18. Dextrin transport in via proton symport (DEXTRINt2)
   Dextrin [extracellular space] + H+ [extracellular space] -> Dextrin [cytosol] + H+ [cytosol]

19. Dipeptide transport via ABC system  ala asp (DIPEPabc1)
   Ala L asp L [extracellular space] + ATP [cytosol] + H2O [cytosol] -> ADP [cytosol] + Ala L asp L [cytosol] + H+ [cytosol] + Phosphate [cytosol]
   Genes: DJGOON_00391 and DJGOON_03923 and DJGOON_06171

20. Dipeptide transport via ABC system  gly glu (DIPEPabc10)
   ATP [cytosol] + Gly glu L [extracellular space] + H2O [cytosol] -> ADP [cytosol] + Gly glu L [cytosol] + H+ [cytosol] + Phosphate [cytosol]
   Genes: DJGOON_00391 and DJGOON_03923 and DJGOON_06171

21. Dipeptide transport via ABC system  met ala (DIPEPabc12)
   ATP [cytosol] + H2O [cytosol] + Met L ala L C8H16N2O3S [extracellular space] -> ADP [cytosol] + H+ [cytosol] + Met L ala L C8H16N2O3S [cytosol] + Phosphate [cytosol]
   Genes: DJGOON_00391 and DJGOON_03923 and DJGOON_06171

22. Dipeptide transport via ABC system  gly asp (DIPEPabc13)
   ATP [cytosol] + Gly asp L [extracellular space] + H2O [cytosol] -> ADP [cytosol] + Gly asp L [cytosol] + H+ [cytosol] + Phosphate [cytosol]
   Genes: DJGOON_00391 and DJGOON_03923 and DJGOON_06171

23. Dipeptide transport via ABC system  gly pro L (DIPEPabc14)
   ATP [cytosol] + Gly pro L C7H12N2O3 [extracellular space] + H2O [cytosol] -> ADP [cytosol] + Gly pro L C7H12N2O3 [cytosol] + H+ [cytosol] + Phosphate [cytosol]
   Genes: DJGOON_00391 and DJGOON_03923 and DJGOON_06171

24. Dipeptide transport via ABC system  cgly (DIPEPabc15)
   ATP [cytosol] + Cys Gly [extracellular space] + H2O [cytosol] -> ADP [cytosol] + Cys Gly [cytosol] + H+ [cytosol] + Phosphate [cytosol]
   Genes: DJGOON_00391 and DJGOON_03923 and DJGOON_06171

25. Dipeptide transport via ABC system  ala glu (DIPEPabc3)
   Ala L glu L [extracellular space] + ATP [cytosol] + H2O [cytosol] -> ADP [cytosol] + Ala L glu L [cytosol] + H+ [cytosol] + Phosphate [cytosol]
   Genes: DJGOON_00391 and DJGOON_03923 and DJGOON_06171

26. Dipeptide transport via ABC system  gly asn (DIPEPabc8)
   ATP [cytosol] + Gly asn L [extracellular space] + H2O [cytosol] -> ADP [cytosol] + Gly asn L [cytosol] + H+ [cytosol] + Phosphate [cytosol]
   Genes: DJGOON_00391 and DJGOON_03923 and DJGOON_06171

27. Ethanesulfonate transport via ABC system (ETHSabc)
   ATP [cytosol] + Ethanesulfonate [extracellular space] + H2O [cytosol] -> ADP [cytosol] + Ethanesulfonate [cytosol] + H+ [cytosol] + Phosphate [cytosol]
   Genes: DJGOON_03688 and DJGOON_03689

28. Iron (II) transport via ABC system (FE2abc)
   ATP [cytosol] + Fe2+ [extracellular space] + H2O [cytosol] -> ADP [cytosol] + Fe2+ [cytosol] + H+ [cytosol] + Phosphate [cytosol]
   Genes: DJGOON_03145 or DJGOON_04018 or DJGOON_04269

29. Iron (III) transport via ABC system (FE3abc), EC 3.6.3.30
   ATP [cytosol] + Iron (Fe3+) [extracellular space] + H2O [cytosol] -> ADP [cytosol] + Iron (Fe3+) [cytosol] + H+ [cytosol] + Phosphate [cytosol]
   Genes: DJGOON_04267 or (DJGOON_00279 and DJGOON_02963)

30. Folate transport via proton simport (FOLt)
   Folate [extracellular space] + H+ [extracellular space] -> Folate [cytosol] + H+ [cytosol]

31. Formate transport in via proton symport (FORt2)
   Formate [extracellular space] + H+ [extracellular space] -> Formate [cytosol] + H+ [cytosol]
   Genes: DJGOON_04546

32. D-fructose transport via PEP:Pyr PTS (FRUpts)
   D-Fructose [extracellular space] + Phosphoenolpyruvate [cytosol] -> D-Fructose 1-phosphate [cytosol] + Pyruvate [cytosol]
   Genes: DJGOON_01382 or DJGOON_01384 or (DJGOON_01382 and DJGOON_01383 and DJGOON_02211)

33. Fumarate reversible transport via symport (FUMt2r)
   Fumarate [extracellular space] + H+ [extracellular space] -> Fumarate [cytosol] + H+ [cytosol]
   Genes: DJGOON_05746

34. D-galactonate transport via proton symport, reversible (GALCTNt2r)
   D-Galactonate [extracellular space] + H+ [extracellular space] -> D-Galactonate [cytosol] + H+ [cytosol]
   Genes: DJGOON_04858

35. Galactarate transport in via proton symport (GALCTRt2)
   D Galactarate [extracellular space] + H+ [extracellular space] -> D Galactarate [cytosol] + H+ [cytosol]

36. Galactitol transport via PEP:Pyr PTS (GALTpts)
   Galactitol [extracellular space] + Phosphoenolpyruvate [cytosol] -> Galactitol 1-phosphate [cytosol] + Pyruvate [cytosol]
   Genes: DJGOON_01382 or (DJGOON_01382 and DJGOON_01383)

37. D-galacturonate transport via proton symport, reversible (GALURt2r)
   D-Galacturonate [extracellular space] + H+ [extracellular space] -> D-Galacturonate [cytosol] + H+ [cytosol]
   Genes: DJGOON_05223 or DJGOON_06085

38. D galactose transport in via proton symport (GALt2)
   D-Galactose [extracellular space] + H+ [extracellular space] -> D-Galactose [cytosol] + H+ [cytosol]
   Genes: DJGOON_03631

39. D-glucosamine transport via PEP:Pyr PTS (GAMpts)
   D-Glucosamine [extracellular space] + Phosphoenolpyruvate [cytosol] -> D-Glucosamine 6-phosphate [cytosol] + Pyruvate [cytosol]
   Genes: DJGOON_01382 or (DJGOON_01382 and DJGOON_01383)

40. D gluconate transport via proton symport (GLCNt2ir)
   D Gluconate [extracellular space] + H+ [extracellular space] -> D Gluconate [cytosol] + H+ [cytosol]

41. D-glucuronate transport via proton symport, reversible (GLCURt2r)
   D-Glucuronate [extracellular space] + H+ [extracellular space] -> D-Glucuronate [cytosol] + H+ [cytosol]
   Genes: DJGOON_05223 or DJGOON_06085

42. D-glucose transport via ABC system (GLCabc), EC 3.6.3.17
   ATP [cytosol] + D-Glucose [extracellular space] + H2O [cytosol] -> ADP [cytosol] + D-Glucose [cytosol] + H+ [cytosol] + Phosphate [cytosol]
   Genes: DJGOON_05138 or (DJGOON_05136 and DJGOON_05138) or (DJGOON_00464 and DJGOON_05136 and DJGOON_05138)

43. D-glucose transport via PEP:Pyr PTS (GLCpts)
   D-Glucose [extracellular space] + Phosphoenolpyruvate [cytosol] -> D-Glucose 6-phosphate [cytosol] + Pyruvate [cytosol]
   Genes: DJGOON_01382 or (DJGOON_01382 and DJGOON_01383)

44. L-glutamine transport via ABC system (GLNabc), EC 3.6.3.21
   ATP [cytosol] + L-Glutamine [extracellular space] + H2O [cytosol] -> ADP [cytosol] + L-Glutamine [cytosol] + H+ [cytosol] + Phosphate [cytosol]
   Genes: DJGOON_00361 or DJGOON_01732 or DJGOON_01950 or DJGOON_03268 or DJGOON_05842 or (DJGOON_00361 and DJGOON_05466) or (DJGOON_01730 and DJGOON_05842) or (DJGOON_03268 and DJGOON_03669) or (DJGOON_00360 and DJGOON_05839 and DJGOON_05840 and DJGOON_05842)

45. L-glutamate transport via ABC system (GLUabc), EC 3.6.3.21
   ATP [cytosol] + L-Glutamate [extracellular space] + H2O [cytosol] -> ADP [cytosol] + L-Glutamate [cytosol] + H+ [cytosol] + Phosphate [cytosol]
   Genes: DJGOON_00361 or DJGOON_01950 or DJGOON_05842 or (DJGOON_00361 and DJGOON_01614) or (DJGOON_01614 and DJGOON_04580) or (DJGOON_00376 and DJGOON_02538 and DJGOON_05401)

46. Na+/glutamate symport (GLUt4)
   L-Glutamate [extracellular space] + Sodium [extracellular space] -> L-Glutamate [cytosol] + Sodium [cytosol]
   Genes: DJGOON_02874

47. Glycine betaine transport via ABC system (GLYBabc)
   ATP [cytosol] + Glycine betaine [extracellular space] + H2O [cytosol] -> ADP [cytosol] + Glycine betaine [cytosol] + H+ [cytosol] + Phosphate [cytosol]
   Genes: DJGOON_03439 or DJGOON_04854

48. Sn-Glycerol 3-phosphate transport via ABC system (GLYC3Pabc), EC 3.6.3.20
   ATP [cytosol] + Glycerol 3-phosphate [extracellular space] + H2O [cytosol] -> ADP [cytosol] + Glycerol 3-phosphate [cytosol] + H+ [cytosol] + Phosphate [cytosol]
   Genes: (DJGOON_00466 and DJGOON_02810) or (DJGOON_05136 and DJGOON_05138)

49. Glycine transport via ABC system (GLYabcpp)
   ATP [cytosol] + Glycine [periplasm] + H2O [cytosol] -> ADP [cytosol] + Glycine [cytosol] + H+ [cytosol] + Phosphate [cytosol]
   Genes: (DJGOON_00052 and DJGOON_00053 and DJGOON_00054 and DJGOON_04647) or (DJGOON_00808 and DJGOON_02142 and DJGOON_02504 and DJGOON_03209 and DJGOON_06101)

50. Glutathione transport (GTHRDt2_1)
   ATP [cytosol] + Reduced glutathione [extracellular space] + H2O [cytosol] -> ADP [cytosol] + Reduced glutathione [cytosol] + H+ [cytosol] + Phosphate [cytosol]
   Genes: DJGOON_01721 or (DJGOON_00360 and DJGOON_00361) or (DJGOON_00360 and DJGOON_05468) or (DJGOON_00393 and DJGOON_01721)

51. H2s transport (diffusion) (H2St1)
   Hydrogen sulfide [cytosol] <-> Hydrogen sulfide [extracellular space]
   Genes: none (spontaneous)

52. Heme transport via ABC system (HEMEti), EC 3.6.3.41
   ATP [cytosol] + H2O [cytosol] + Protoheme [extracellular space] -> ADP [cytosol] + H+ [cytosol] + Protoheme [cytosol] + Phosphate [cytosol]
   Genes: DJGOON_00712

53. Hexanesulfonate transport via ABC system (HEXSabc)
   ATP [cytosol] + H2O [cytosol] + Hexanesulfonate [extracellular space] -> ADP [cytosol] + H+ [cytosol] + Hexanesulfonate [cytosol] + Phosphate [cytosol]
   Genes: DJGOON_03688 and DJGOON_03689

54. Mercury transport (HGt)
   Mercury charged 2 [extracellular space] <-> Mercury charged 2 [cytosol]
   Genes: DJGOON_01822

55. L-histidine transport via ABC system (HISabc), EC 3.6.3.21
   ATP [cytosol] + H2O [cytosol] + L-Histidine [extracellular space] -> ADP [cytosol] + H+ [cytosol] + L-Histidine [cytosol] + Phosphate [cytosol]
   Genes: DJGOON_00361 or DJGOON_00604 or DJGOON_01734 or DJGOON_01950 or DJGOON_05842

56. Ydroxyphenylacetate transport in via proton symporter (HPACt2r)
   4-Hydroxyphenylacetate [extracellular space] + H+ [extracellular space] -> 4-Hydroxyphenylacetate [cytosol] + H+ [cytosol]

57. L-isoleucine transport via ABC system (ILEabc)
   ATP [cytosol] + H2O [cytosol] + L-Isoleucine [extracellular space] -> ADP [cytosol] + H+ [cytosol] + L-Isoleucine [cytosol] + Phosphate [cytosol]
   Genes: DJGOON_00361 or DJGOON_01950 or DJGOON_05842 or (DJGOON_01424 and DJGOON_01971 and DJGOON_02989 and DJGOON_02991 and DJGOON_03874)

58. Inositol transport in via ABC transport (INSTabc)
   ATP [cytosol] + H2O [cytosol] + Myo-Inositol [extracellular space] -> ADP [cytosol] + H+ [cytosol] + Myo-Inositol [cytosol] + Phosphate [cytosol]
   Genes: DJGOON_02800

59. Isethionate transport via ABC system (ISTNTabc)
   ATP [cytosol] + H2O [cytosol] + Isethionate [extracellular space] -> ADP [cytosol] + H+ [cytosol] + Isethionate [cytosol] + Phosphate [cytosol]
   Genes: DJGOON_03688 and DJGOON_03689

60. Lactose transport via ABC system (import) (LCTSabc)
   ATP [cytosol] + H2O [cytosol] + Lactose [extracellular space] -> ADP [cytosol] + H+ [cytosol] + Lactose [cytosol] + Phosphate [cytosol]
   Genes: DJGOON_05138

61. Cysteate transport via ABC system (LCYSTabc)
   L-Cysteate [extracellular space] + ATP [cytosol] + H2O [cytosol] -> L-Cysteate [cytosol] + ADP [cytosol] + H+ [cytosol] + Phosphate [cytosol]
   Genes: DJGOON_03688 and DJGOON_03689

62. L-leucine transport via ABC system (LEUabc)
   ATP [cytosol] + H2O [cytosol] + L-Leucine [extracellular space] -> ADP [cytosol] + H+ [cytosol] + L-Leucine [cytosol] + Phosphate [cytosol]
   Genes: DJGOON_00361 or DJGOON_01950 or DJGOON_05842 or (DJGOON_01424 and DJGOON_01971 and DJGOON_02989 and DJGOON_02991 and DJGOON_03874)

63. L lysine transport out via proton antiport reversible (LYSt3r)
   H+ [extracellular space] + L-Lysine [cytosol] -> H+ [cytosol] + L-Lysine [extracellular space]
   Genes: DJGOON_02385 or DJGOON_06189

64. L LACt3 (L_LACt3)
   H+ [extracellular space] + L-Lactate [cytosol] -> H+ [cytosol] + L-Lactate [extracellular space]
   Genes: DJGOON_04353

65. MALTHPabc
   ATP [cytosol] + H2O [cytosol] + Maltoheptaose [extracellular space] -> ADP [cytosol] + H+ [cytosol] + Maltoheptaose [cytosol] + Phosphate [cytosol]
   Genes: DJGOON_00464 and DJGOON_05136 and DJGOON_05138

66. Maltohexaose transport via ABC system (MALTHXabc)
   ATP [cytosol] + H2O [cytosol] + Maltohexaose [extracellular space] -> ADP [cytosol] + H+ [cytosol] + Maltohexaose [cytosol] + Phosphate [cytosol]
   Genes: DJGOON_05186 and DJGOON_05481

67. Maltotriose transport via ABC system (MALTTRabc), EC 3.6.3
   ATP [cytosol] + H2O [cytosol] + Maltotriose [extracellular space] -> ADP [cytosol] + H+ [cytosol] + Maltotriose [cytosol] + Phosphate [cytosol]
   Genes: DJGOON_05186 and DJGOON_05481

68. Maltose transport via ABC system (MALTabc), EC 3.6.3.19
   ATP [cytosol] + H2O [cytosol] + Maltose [extracellular space] -> ADP [cytosol] + H+ [cytosol] + Maltose [cytosol] + Phosphate [cytosol]
   Genes: DJGOON_02811 or DJGOON_05138 or DJGOON_05186 or DJGOON_05481 or (DJGOON_05136 and DJGOON_05138) or (DJGOON_00464 and DJGOON_05136 and DJGOON_05138)

69. Maltose transport via PEP:Pyr PTS (MALTpts)
   Maltose [extracellular space] + Phosphoenolpyruvate [cytosol] -> Maltose 6'-phosphate [cytosol] + Pyruvate [cytosol]
   Genes: DJGOON_01382 or (DJGOON_01382 and DJGOON_01383)

70. D-mannose transport via PEP:Pyr PTS (MANpts)
   D-Mannose [extracellular space] + Phosphoenolpyruvate [cytosol] -> D-Mannose 6-phosphate [cytosol] + Pyruvate [cytosol]
   Genes: DJGOON_01382 or DJGOON_01384 or (DJGOON_01382 and DJGOON_01383)

71. D-methionine transport via ABC system (METDabc)
   ATP [cytosol] + H2O [cytosol] + D-Methionine [extracellular space] -> ADP [cytosol] + H+ [cytosol] + D-Methionine [cytosol] + Phosphate [cytosol]
   Genes: DJGOON_04578 or DJGOON_05588 or (DJGOON_05586 and DJGOON_05588)

72. L methionine R oxide transport via ABC system (METSRabc)
   ATP [cytosol] + H2O [cytosol] + L methionine R oxide [extracellular space] -> ADP [cytosol] + H+ [cytosol] + L methionine R oxide [cytosol] + Phosphate [cytosol]
   Genes: DJGOON_04578 or DJGOON_05588

73. L methionine S oxide transport via ABC system (METSabc)
   ATP [cytosol] + H2O [cytosol] + L Methionine S oxide [extracellular space] -> ADP [cytosol] + H+ [cytosol] + L Methionine S oxide [cytosol] + Phosphate [cytosol]
   Genes: DJGOON_04578 or DJGOON_05588

74. L-methionine transport via ABC system (METabc)
   ATP [cytosol] + H2O [cytosol] + L-Methionine [extracellular space] -> ADP [cytosol] + H+ [cytosol] + L-Methionine [cytosol] + Phosphate [cytosol]
   Genes: DJGOON_00361 or DJGOON_01950 or DJGOON_04578 or DJGOON_05588 or DJGOON_05842

75. Magnesium transport in/out via permease (no H+) (MGt5)
   Magnesium [cytosol] <-> Magnesium [extracellular space]
   Genes: DJGOON_01414 or DJGOON_02689 or DJGOON_03359

76. Mannitol transport via PEP:Pyr PTS (MNLpts)
   D-Mannitol [extracellular space] + Phosphoenolpyruvate [cytosol] -> D-Mannitol 1-phosphate [cytosol] + Pyruvate [cytosol]
   Genes: DJGOON_01382 or (DJGOON_01382 and DJGOON_01383)

77. Manganese transport via ABC system (MNabc), EC 3.6.3.35
   ATP [cytosol] + H2O [cytosol] + Manganese [extracellular space] -> ADP [cytosol] + H+ [cytosol] + Manganese [cytosol] + Phosphate [cytosol]
   Genes: DJGOON_04489 or DJGOON_06463 or (DJGOON_04488 and DJGOON_04490)

78. Manganese transport in via proton symport (MNt2)
   H+ [extracellular space] + Manganese [extracellular space] -> H+ [cytosol] + Manganese [cytosol]
   Genes: DJGOON_01743 or DJGOON_05700

79. Molybdate transport via ABC system (MOBDabc), EC 3.6.3.29
   ATP [cytosol] + H2O [cytosol] + Molybdate [extracellular space] -> ADP [cytosol] + H+ [cytosol] + Molybdate [cytosol] + Phosphate [cytosol]
   Genes: DJGOON_03281 or DJGOON_04718 or (DJGOON_02965 and DJGOON_04672) or (DJGOON_04672 and DJGOON_05874) or (DJGOON_02965 and DJGOON_04672 and DJGOON_05872) or (DJGOON_02965 and DJGOON_04672 and DJGOON_05873) or (DJGOON_04672 and DJGOON_05872 and DJGOON_05874) or (DJGOON_04672 and DJGOON_05873 and DJGOON_05874) or (DJGOON_02965 and DJGOON_04672 and DJGOON_05872 and DJGOON_05873) or (DJGOON_04672 and DJGOON_05872 and DJGOON_05873 and DJGOON_05874)

80. Methanesulfonate transport via ABC system (MSO3abc)
   ATP [cytosol] + H2O [cytosol] + Methanesulfonate [extracellular space] -> ADP [cytosol] + H+ [cytosol] + Methanesulfonate [cytosol] + Phosphate [cytosol]
   Genes: DJGOON_03688 and DJGOON_03689

81. Nickel transport via ABC system (NIabc), EC 3.6.3.24
   ATP [cytosol] + H2O [cytosol] + Nickel [extracellular space] -> ADP [cytosol] + H+ [cytosol] + Nickel [cytosol] + Phosphate [cytosol]
   Genes: DJGOON_03921 or DJGOON_05588

82. Nitrate transport in via proton symport (NO3t2)
   H+ [extracellular space] + Nitrate [extracellular space] -> H+ [cytosol] + Nitrate [cytosol]
   Genes: DJGOON_03631 or DJGOON_05322

83. Octadecanoate transport via proton symport (OCDCAt2pp)
   H+ [periplasm] + Octadecanoate (n-C18:0) [periplasm] -> H+ [cytosol] + Octadecanoate (n-C18:0) [cytosol]
   Genes: DJGOON_02858

84. Octadecenoate transport via proton symport (OCDCEAt2pp)
   H+ [periplasm] + Octadecenoate (n-C18:1) [periplasm] -> H+ [cytosol] + Octadecenoate (n-C18:1) [cytosol]
   Genes: DJGOON_02858

85. Phosphate transport via ABC system (PIabc), EC 3.6.3.27
   ATP [cytosol] + H2O [cytosol] + Phosphate [extracellular space] -> ADP [cytosol] + H+ [cytosol] + 2 Phosphate [cytosol]
   Genes: DJGOON_03172

86. Phosphate transport in/out via three Na+ symporter (PIt7)
   3 Sodium [extracellular space] + Phosphate [extracellular space] -> 3 Sodium [cytosol] + Phosphate [cytosol]
   Genes: DJGOON_05353

87. Ppdima translocase (PPDIMAT)
   Phenol phthiocerol dimycocerosate (Mtb) [cytosol] -> Phenol phthiocerol dimycocerosate (Mtb) [extracellular space]
   Genes: DJGOON_01451

88. Tripeptide Opp3 transport (PROHISGLUtr)
   ATP [cytosol] + H2O [cytosol] + Proline-histidine-glutamine tripeptide [extracellular space] -> ADP [cytosol] + H+ [cytosol] + Phosphate [cytosol] + Proline-histidine-glutamine tripeptide [cytosol]
   Genes: DJGOON_00660 and DJGOON_03924

89. L-proline transport via ABC system (PROabc)
   ATP [cytosol] + H2O [cytosol] + L-Proline [extracellular space] -> ADP [cytosol] + H+ [cytosol] + Phosphate [cytosol] + L-Proline [cytosol]
   Genes: DJGOON_00361 or DJGOON_01950 or DJGOON_03439 or DJGOON_04854 or DJGOON_05842

90. Putrescine transport via ABC system (PTRCabc), EC 3.6.3.31
   ATP [cytosol] + H2O [cytosol] + Putrescine [extracellular space] -> ADP [cytosol] + H+ [cytosol] + Phosphate [cytosol] + Putrescine [cytosol]
   Genes: DJGOON_00041 or DJGOON_02116 or DJGOON_02800 or DJGOON_02963 or DJGOON_06457 or (DJGOON_00278 and DJGOON_02800) or (DJGOON_02115 and DJGOON_02116 and DJGOON_05330)

91. Agmatine/putrescine antiporter (periplasm) (AGMPTRCtpp)
   Agmatine [periplasm] + Putrescine [cytosol] <-> Agmatine [cytosol] + Putrescine [periplasm]

92. L-rhamnose transport (ATP-dependent) (RMNabc)
   ATP [cytosol] + H2O [cytosol] + L-Rhamnose [extracellular space] -> ADP [cytosol] + H+ [cytosol] + Phosphate [cytosol] + L-Rhamnose [cytosol]
   Genes: DJGOON_03256 and DJGOON_03257

93. Tripeptide transport (SERGLUGLNtr)
   ATP [cytosol] + H2O [cytosol] + Serine-glutamine-glycine tripeptide [extracellular space] -> ADP [cytosol] + H+ [cytosol] + Phosphate [cytosol] + Serine-glutamine-glycine tripeptide [cytosol]
   Genes: DJGOON_00660 and DJGOON_03924

94. L-serine transport via ABC system (periplasm) (SERabcpp)
   ATP [cytosol] + H2O [cytosol] + L-Serine [periplasm] -> ADP [cytosol] + H+ [cytosol] + Phosphate [cytosol] + L-Serine [cytosol]
   Genes: DJGOON_00808 and DJGOON_02142 and DJGOON_02504 and DJGOON_03209 and DJGOON_06101

95. SKMt2
   H+ [extracellular space] + Shikimate [extracellular space] -> H+ [cytosol] + Shikimate [cytosol]
   Genes: DJGOON_06467

96. Siderophore Mediated Iron Acquisition: Staphyloferrin A transport via ABC (SMIA1abc)
   ATP [cytosol] + H2O [cytosol] + Iron bound extracellular staphyloferrin B [extracellular space] -> ADP [cytosol] + Fe2+ [cytosol] + H+ [cytosol] + Phosphate [cytosol] + Staphyloferrin B [cytosol]
   Genes: DJGOON_04269

97. Siderophore Mediated Iron Acquisition: Staphyloferrin B transport via ABC (SMIA2abc)
   ATP [cytosol] + H2O [cytosol] + Iron bound extracellular staphyloferrin A [extracellular space] -> ADP [cytosol] + Fe2+ [cytosol] + H+ [cytosol] + Phosphate [cytosol] + Staphyloferrin A [cytosol]
   Genes: DJGOON_04269

98. Siderophore Mediated Iron Acquisition: Staphyloferrin A export (SMIA1Eabc)
   ATP [cytosol] + H2O [cytosol] + Staphyloferrin A [cytosol] -> ADP [cytosol] + H+ [cytosol] + Phosphate [cytosol] + Staphyloferrin A [extracellular space]
   Genes: DJGOON_04269

99. STFRNAt
   Staphyloferrin A [cytosol] -> Staphyloferrin A [extracellular space]
   Genes: DJGOON_00194

100. Sulfate transport in via proton symport (SO4t2)
   H+ [extracellular space] + Sulfate [extracellular space] -> H+ [cytosol] + Sulfate [cytosol]
   Genes: DJGOON_03625 or DJGOON_04312 or DJGOON_05891

101. Spermidine transport via ABC system (SPMDabc), EC 3.6.3.31
   ATP [cytosol] + H2O [cytosol] + Spermidine [extracellular space] -> ADP [cytosol] + H+ [cytosol] + Phosphate [cytosol] + Spermidine [cytosol]
   Genes: DJGOON_02116 or DJGOON_02800 or (DJGOON_00278 and DJGOON_02800)

102. Sucrose ABC transporter (periplasm) (SUCRabcpp_syn)
   ATP [cytosol] + H2O [cytosol] + Sucrose [periplasm] -> ADP [cytosol] + H+ [cytosol] + Phosphate [cytosol] + Sucrose [cytosol]
   Genes: DJGOON_05186 and DJGOON_05481

103. Sucrose transport via PEP:Pyr PTS (SUCpts)
   Phosphoenolpyruvate [cytosol] + Sucrose [extracellular space] -> Pyruvate [cytosol] + Sucrose 6-phosphate [cytosol]
   Genes: DJGOON_01382 or (DJGOON_01382 and DJGOON_01383)

104. Sulfoacetate transport via ABC system (SULAabc)
   ATP [cytosol] + H2O [cytosol] + Sulfoacetate [extracellular space] -> ADP [cytosol] + H+ [cytosol] + Phosphate [cytosol] + Sulfoacetate [cytosol]
   Genes: DJGOON_03688 and DJGOON_03689

105. Sulfate transport via ABC system (SULabc), EC 3.6.3.25
   ATP [cytosol] + H2O [cytosol] + Sulfate [extracellular space] -> ADP [cytosol] + H+ [cytosol] + Phosphate [cytosol] + Sulfate [cytosol]
   Genes: DJGOON_02963 or (DJGOON_02965 and DJGOON_03625) or (DJGOON_02965 and DJGOON_04672) or (DJGOON_04672 and DJGOON_05874) or (DJGOON_02965 and DJGOON_04672 and DJGOON_05872) or (DJGOON_02965 and DJGOON_04672 and DJGOON_05873) or (DJGOON_04672 and DJGOON_05872 and DJGOON_05874) or (DJGOON_04672 and DJGOON_05873 and DJGOON_05874) or (DJGOON_02965 and DJGOON_04672 and DJGOON_05872 and DJGOON_05873) or (DJGOON_04659 and DJGOON_04660 and DJGOON_04661 and DJGOON_04662) or (DJGOON_04672 and DJGOON_05872 and DJGOON_05873 and DJGOON_05874)

106. Sulfur diffusion (St)
   Sulfur [extracellular space] <-> Sulfur [cytosol]
   Genes: none (spontaneous)

107. Tartrate/succinate antiporter (TARTRt7)
   Succinate [cytosol] + L-tartrate [extracellular space] <-> Succinate [extracellular space] + L-tartrate [cytosol]

108. Taurine transport via ABC system (TAURabc), EC 3.6.3.36
   ATP [cytosol] + H2O [cytosol] + Taurine [extracellular space] -> ADP [cytosol] + H+ [cytosol] + Phosphate [cytosol] + Taurine [cytosol]
   Genes: DJGOON_01140 or DJGOON_05637 or DJGOON_05638 or DJGOON_05639 or (DJGOON_03688 and DJGOON_03689) or (DJGOON_04676 and DJGOON_05656 and DJGOON_05658) or (DJGOON_04676 and DJGOON_05658 and DJGOON_05663)

109. Tricarballylate transport in via proton symport (TCBt2pp)
   H+ [periplasm] + Tricarballylate [periplasm] -> H+ [cytosol] + Tricarballylate [cytosol]
   Genes: DJGOON_02445

110. Trehalose  transport via ABC system (TREabc)
   ATP [cytosol] + H2O [cytosol] + Trehalose [extracellular space] -> ADP [cytosol] + H+ [cytosol] + Phosphate [cytosol] + Trehalose [cytosol]
   Genes: DJGOON_00464 and DJGOON_05136 and DJGOON_05138

111. Trehalose transport via PEP:Pyr PTS (TREpts), EC 2.7.1.69
   Phosphoenolpyruvate [cytosol] + Trehalose [extracellular space] -> Pyruvate [cytosol] + Alpha,alpha'-Trehalose 6-phosphate [cytosol]
   Genes: DJGOON_01382 or (DJGOON_01382 and DJGOON_01383)

112. Thiosulfate transport via ABC system (TSULabc), EC 3.6.3.25
   ATP [cytosol] + H2O [cytosol] + Thiosulfate [extracellular space] -> ADP [cytosol] + H+ [cytosol] + Phosphate [cytosol] + Thiosulfate [cytosol]
   Genes: (DJGOON_02965 and DJGOON_03625) or (DJGOON_02965 and DJGOON_04672) or (DJGOON_04672 and DJGOON_05874) or (DJGOON_02965 and DJGOON_04672 and DJGOON_05872) or (DJGOON_02965 and DJGOON_04672 and DJGOON_05873) or (DJGOON_04672 and DJGOON_05872 and DJGOON_05874) or (DJGOON_04672 and DJGOON_05873 and DJGOON_05874) or (DJGOON_02965 and DJGOON_04672 and DJGOON_05872 and DJGOON_05873) or (DJGOON_04672 and DJGOON_05872 and DJGOON_05873 and DJGOON_05874)

113. Uracil transport in via proton symport (URAt2)
   H+ [extracellular space] + Uracil [extracellular space] -> H+ [cytosol] + Uracil [cytosol]
   Genes: DJGOON_01860

114. L-valine transport via ABC system (VALabc)
   ATP [cytosol] + H2O [cytosol] + L-Valine [extracellular space] -> ADP [cytosol] + H+ [cytosol] + Phosphate [cytosol] + L-Valine [cytosol]
   Genes: DJGOON_00361 or DJGOON_01950 or DJGOON_05842 or (DJGOON_01424 and DJGOON_01971 and DJGOON_02989 and DJGOON_02991 and DJGOON_03874)

115. D-xylose transport via ABC system (XYLabc)
   ATP [cytosol] + H2O [cytosol] + D-Xylose [extracellular space] -> ADP [cytosol] + H+ [cytosol] + Phosphate [cytosol] + D-Xylose [cytosol]
   Genes: (DJGOON_03256 and DJGOON_03257) or (DJGOON_01067 and DJGOON_02178 and DJGOON_02180)

116. D-xylose transport in via proton symport (XYLt2)
   H+ [extracellular space] + D-Xylose [extracellular space] -> H+ [cytosol] + D-Xylose [cytosol]
   Genes: DJGOON_03280 or DJGOON_03631 or DJGOON_05187

117. Acetoin transport via ABC system (ACTNabc)
   R Acetoin [extracellular space] + ATP [cytosol] + H2O [cytosol] -> R Acetoin [cytosol] + ADP [cytosol] + H+ [cytosol] + Phosphate [cytosol]
   Genes: DJGOON_02912 or (DJGOON_02911 and DJGOON_04033)

118. Acetoin efflux  via ABC system (ACTNabc1)
   R Acetoin [cytosol] + ATP [cytosol] + H2O [cytosol] -> R Acetoin [extracellular space] + ADP [cytosol] + H+ [cytosol] + Phosphate [cytosol]
   Genes: DJGOON_02911 and DJGOON_04033

119. Cobalt (Co+2) transport via diffusion (extracellular to cytoplasm) (COBALTt5)
   Co2+ [cytosol] <-> Co2+ [extracellular space]
   Genes: DJGOON_01414 or DJGOON_03359

120. Cobalt transport via ABC system (COabc)
   ATP [cytosol] + Co2+ [extracellular space] + H2O [cytosol] -> ADP [cytosol] + Co2+ [cytosol] + H+ [cytosol] + Phosphate [cytosol]
   Genes: DJGOON_03921 or DJGOON_05478

121. Copper transport via ABC system (Cuabc), EC 3.6.3.4
   ATP [cytosol] + Copper [extracellular space] + H2O [cytosol] -> ADP [cytosol] + Copper [cytosol] + H+ [cytosol] + Phosphate [cytosol]
   Genes: DJGOON_02426 or DJGOON_04522

122. Copper export via ATPase (Cut1), EC 3.6.3.4
   ATP [cytosol] + Copper [cytosol] + H2O [cytosol] -> ADP [cytosol] + Copper [extracellular space] + H+ [cytosol] + Phosphate [cytosol]
   Genes: DJGOON_02426 or DJGOON_04522

123. Nitrite transport in via proton symport, reversible (NO2t2r)
   H+ [extracellular space] + Nitrite [extracellular space] -> H+ [cytosol] + Nitrite [cytosol]
   Genes: DJGOON_03631

124. Nitrate transport in via nitrite antiport (NO3t7)
   Nitrite [cytosol] + Nitrate [extracellular space] -> Nitrite [extracellular space] + Nitrate [cytosol]
   Genes: DJGOON_03631

125. D-ribose transport via ABC system (RIBabc), EC 3.6.3.17
   ATP [cytosol] + H2O [cytosol] + D-Ribose [extracellular space] -> ADP [cytosol] + H+ [cytosol] + Phosphate [cytosol] + D-Ribose [cytosol]
   Genes: DJGOON_02178 or DJGOON_05138 or (DJGOON_01067 and DJGOON_01068) or (DJGOON_01068 and DJGOON_02150) or (DJGOON_05136 and DJGOON_05138) or (DJGOON_00464 and DJGOON_05136 and DJGOON_05138) or (DJGOON_01068 and DJGOON_01069 and DJGOON_02179) or (DJGOON_01068 and DJGOON_01350 and DJGOON_02150) or (DJGOON_01351 and DJGOON_02150 and DJGOON_02151)

126. D ribose transport out via ABC system (RIBabc1)
   ATP [cytosol] + H2O [cytosol] + D-Ribose [cytosol] -> ADP [cytosol] + H+ [cytosol] + Phosphate [cytosol] + D-Ribose [extracellular space]
   Genes: DJGOON_01351 and DJGOON_02150 and DJGOON_02151

127. Zinc transport out via antiport (ZN2t4)
   H+ [extracellular space] + Potassium [extracellular space] + Zinc [cytosol] -> H+ [cytosol] + Potassium [cytosol] + Zinc [extracellular space]
   Genes: DJGOON_06417

128. Zinc transport via ABC system (ZNabc), EC 3.6.3.5
   ATP [cytosol] + H2O [cytosol] + Zinc [extracellular space] -> ADP [cytosol] + H+ [cytosol] + Phosphate [cytosol] + Zinc [cytosol]
   Genes: DJGOON_01257 or DJGOON_03921

Boundary reactions, extracellular space, both ways: 4-Hydroxy-benzyl alcohol; Methanethiol; 1-deoxy-D-xylulose; 3-[(3aS,4S,5R,7aS)-5-hydroxy-7a-methyl-1-oxo-octahydro-1H-indene-4-carboxylate; Phenol palmitic acid.

Boundary reactions, cytosol, both ways: Indole 3 acetaldehyde.

Boundary reactions, extracellular space, leaves the system: Pimelate; Tricarballylate.

Boundary reactions, cytosol, leaves the system: Staphyloferrin B.